Pathway: Microbial metabolism in diverse environments - Phenylobacterium parvum
KEGG pathway phb01120
Organism: Phenylobacterium parvum (Prokaryotes > Bacteria > Alphaproteobacteria > Phenylobacterium)
Genes are placed on KEGG's reference pathway by orthology. The organism may not use every step.
Only part of this genome's gene assignments is listed here.
Class: Pathway map

Pentose phosphate pathway, non-oxidative phase, fructose-6P => ribose-5P (module M00007, complete in this genome)
1. D-Fructose 6-phosphate + D-Glyceraldehyde 3-phosphate <=> D-Erythrose 4-phosphate + D-Xylulose 5-phosphate (R01067, EC 2.2.1.1). Catalysed by transketolase: tkt (HYN04_11380).
2. D-Erythrose 4-phosphate + D-Fructose 6-phosphate <=> Sedoheptulose 7-phosphate + D-Glyceraldehyde 3-phosphate. Sedoheptulose 7-phosphate + D-Glyceraldehyde 3-phosphate <=> D-Erythrose 4-phosphate + D-Fructose 6-phosphate (R08575, EC 2.2.1.2). Catalysed by transaldolase: fsa (HYN04_11860).
3. Sedoheptulose 7-phosphate + D-Glyceraldehyde 3-phosphate <=> D-Ribose 5-phosphate + D-Xylulose 5-phosphate (R01641, EC 2.2.1.1). Catalysed by transketolase: tkt.
4. D-Xylulose 5-phosphate <=> D-Ribulose 5-phosphate. Reaction R01529.
5. D-Ribulose 5-phosphate <=> D-Ribose 5-phosphate. Reaction R01056.

Dimethylsulfoniopropionate (DMSP) degradation, demethylation pathway, DMSP => methanethiol (module M00990, partly present)
1. S,S-Dimethyl-beta-propiothetin <=> 3-(Methylthio)propanoate. Reaction R10333.
2. 3-(Methylthio)propanoate <=> 3-(Methylthio)propanoyl-CoA. ATP + 3-(Methylthio)propanoate + CoA <=> AMP + Diphosphate + 3-(Methylthio)propanoyl-CoA (R10820, EC 6.2.1.44). Catalysed by 3-(methylthio)propionyl---CoA ligase: HYN04_09510.
3. 3-(Methylthio)propanoyl-CoA <=> 3-(Methylthio)acryloyl-CoA. 3-(Methylthio)propanoyl-CoA + Acceptor <=> 3-(Methylthio)acryloyl-CoA + Reduced acceptor (R11130, EC 1.3.99.41). Catalysed by 3-(methylsulfanyl)propanoyl-CoA dehydrogenase: HYN04_00205.
4. 3-(Methylthio)acryloyl-CoA <=> Methanethiol + Acetaldehyde. Reaction R10936.

Further reactions
  Acetyl-CoA <=> Malonyl-CoA. ATP + Acetyl-CoA + HCO3- <=> ADP + Orthophosphate + Malonyl-CoA (R00742, EC 6.4.1.2). Catalysed by acetyl-CoA carboxylase, biotin carboxylase subunit: accC (HYN04_07420); acetyl-CoA carboxylase carboxyl transferase subunit beta: HYN04_00610; acetyl-CoA carboxylase biotin carboxyl carrier protein: accB (HYN04_07415).
  Propenoyl-CoA <=> Propanoyl-CoA. Propanoyl-CoA + NADP+ <=> Propenoyl-CoA + NADPH + H+ (R00919, EC 1.3.1.-). Catalysed by acrylyl-CoA reductase (NADPH): HYN04_11000.
  Propanoyl-CoA <=> (S)-Methylmalonyl-CoA. ATP + Propanoyl-CoA + HCO3- <=> ADP + Orthophosphate + (S)-Methylmalonyl-CoA (R01859, EC 6.4.1.3). Catalysed by propionyl-CoA carboxylase alpha subunit: HYN04_05620.
  (S)-Methylmalonyl-CoA <=> (R)-Methylmalonyl-CoA. (R)-Methylmalonyl-CoA <=> (S)-Methylmalonyl-CoA (R02765, EC 5.1.99.1). Catalysed by methylmalonyl-CoA/ethylmalonyl-CoA epimerase: mce (HYN04_07025).
  Succinate <=> Fumarate. Quinone + Succinate <=> Hydroquinone + Fumarate (R02164, EC 1.3.5.1). Catalysed by succinate dehydrogenase flavoprotein subunit: HYN04_00680; succinate dehydrogenase iron-sulfur subunit: HYN04_00685; succinate dehydrogenase cytochrome b subunit: sdhC (HYN04_00670); succinate dehydrogenase membrane anchor subunit: sdhD (HYN04_00675).
  Fumarate <=> (S)-Malate. (S)-Malate <=> Fumarate + H2O (R01082, EC 4.2.1.2). Catalysed by fumarate hydratase, class II: fumC (HYN04_03690).
  Acetoacetyl-CoA <=> Acetyl-CoA. 2 Acetyl-CoA <=> CoA + Acetoacetyl-CoA (R00238, EC 2.3.1.16, 2.3.1.9). Catalysed by acetyl-CoA C-acetyltransferase: HYN04_02185, HYN04_05370, HYN04_09235, HYN04_10840, HYN04_11735; acetyl-CoA acyltransferase: HYN04_11100.
  Oxaloacetate <=> (S)-Malate. (S)-Malate + NAD+ <=> Oxaloacetate + NADH + H+ (R00342, EC 1.1.1.37). Catalysed by malate dehydrogenase: HYN04_11910.
  Isocitrate <=> cis-Aconitate. Isocitrate <=> cis-Aconitate + H2O (R01900, EC 4.2.1.3). Catalysed by aconitate hydratase A / 2-methylisocitrate dehydratase: acnA (HYN04_00460).
  cis-Aconitate <=> Citrate. Citrate <=> cis-Aconitate + H2O (R01325, EC 4.2.1.3). Catalysed by aconitate hydratase A / 2-methylisocitrate dehydratase: acnA.
  (2S)-Ethylmalonyl-CoA <=> (2R)-Ethylmalonyl-CoA (R09979, EC 5.1.99.1). Catalysed by methylmalonyl-CoA/ethylmalonyl-CoA epimerase: mce.
  Oxaloacetate + Acetyl-CoA <=> Citrate. Citrate + CoA <=> Acetyl-CoA + H2O + Oxaloacetate (R00351, EC 2.3.3.1). Catalysed by citrate synthase: HYN04_11935.
  2-Oxoglutarate <=> L-Glutamate. L-Glutamate + NADP+ + H2O <=> 2-Oxoglutarate + Ammonia + NADPH + H+ (R00248, EC 1.4.1.13). Catalysed by glutamate synthase (NADPH) large chain: HYN04_08965; glutamate synthase (NADPH) small chain: gltD (HYN04_08960).
  3-Phospho-D-glycerate <=> 3-Phospho-D-glyceroyl phosphate. ATP + 3-Phospho-D-glycerate <=> ADP + 3-Phospho-D-glyceroyl phosphate (R01512, EC 2.7.2.3). Catalysed by phosphoglycerate kinase: pgk (HYN04_11365).
  3-Phospho-D-glyceroyl phosphate <=> D-Glyceraldehyde 3-phosphate. D-Glyceraldehyde 3-phosphate + Orthophosphate + NAD+ <=> 3-Phospho-D-glyceroyl phosphate + NADH + H+ (R01061, EC 1.2.1.12). Catalysed by glyceraldehyde 3-phosphate dehydrogenase (phosphorylating): gap (HYN04_11370).
  D-Fructose 1,6-bisphosphate <=> D-Fructose 6-phosphate. D-Fructose 1,6-bisphosphate + H2O <=> D-Fructose 6-phosphate + Orthophosphate (R00762, EC 3.1.3.11). Catalysed by fructose-1,6-bisphosphatase II / sedoheptulose-1,7-bisphosphatase: glpX (HYN04_06375).
  Sedoheptulose 1,7-bisphosphate <=> Sedoheptulose 7-phosphate. Sedoheptulose 1,7-bisphosphate + H2O <=> Sedoheptulose 7-phosphate + Orthophosphate (R01845, EC 3.1.3.11, 3.1.3.37). Catalysed by fructose-1,6-bisphosphatase II / sedoheptulose-1,7-bisphosphatase: glpX.
  5-Oxopentanoate <=> Glutarate. 5-Oxopentanoate + NAD+ + H2O <=> Glutarate + NADH + H+ (R02401, EC 1.2.1.20). Catalysed by succinate-semialdehyde dehydrogenase / glutarate-semialdehyde dehydrogenase: HYN04_12145.
  Glutaryl-CoA <=> Crotonoyl-CoA. Glutaryl-CoA + Electron-transferring flavoprotein <=> Crotonoyl-CoA + Reduced electron-transferring flavoprotein + CO2 (R02488, EC 1.3.8.6). Catalysed by glutaryl-CoA dehydrogenase: HYN04_00860.
  Glycine <=> L-Serine. 5,10-Methylenetetrahydrofolate + Glycine + H2O <=> Tetrahydrofolate + L-Serine (R00945, EC 2.1.2.1). Catalysed by glycine hydroxymethyltransferase: glyA (HYN04_06225).
  L-Serine <=> Hydroxypyruvate. L-Serine + Glyoxylate <=> Hydroxypyruvate + Glycine (R00588, EC 2.6.1.45). Catalysed by alanine-glyoxylate transaminase / serine-glyoxylate transaminase / serine-pyruvate transaminase: HYN04_01175.
  trans-Cinnamate <=> cis-3-(3-Carboxyethenyl)-3,5-cyclohexadiene-1,2-diol. trans-Cinnamate + Oxygen + NADH + H+ <=> cis-3-(3-Carboxyethenyl)-3,5-cyclohexadiene-1,2-diol + NAD+ (R06783, EC 1.14.12.19). Catalysed by 3-phenylpropionate/trans-cinnamate dioxygenase ferredoxin reductase component: HYN04_00690.
  4-Methylbenzyl alcohol <=> p-Tolualdehyde. 4-Methylbenzyl alcohol + NAD+ <=> p-Tolualdehyde + NADH + H+ (R05282, EC 1.1.1.90). Catalysed by aryl-alcohol dehydrogenase: HYN04_02870.
  2-Methylbenzyl alcohol <=> 2-Methylbenzaldehyde. 2-Methylbenzyl alcohol + NAD+ <=> 2-Methylbenzaldehyde + NADH + H+ (R05348, EC 1.1.1.90). Catalysed by aryl-alcohol dehydrogenase: HYN04_02870.
  3-Methylbenzyl alcohol <=> 3-Methylbenzaldehyde. 3-Methylbenzyl alcohol + NAD+ <=> 3-Methylbenzaldehyde + NADH + H+ (R05347, EC 1.1.1.90). Catalysed by aryl-alcohol dehydrogenase: HYN04_02870.
  3-Oxoadipyl-CoA <=> Succinyl-CoA. Succinyl-CoA + Acetyl-CoA <=> CoA + 3-Oxoadipyl-CoA (R00829, EC 2.3.1.16). Catalysed by acetyl-CoA acyltransferase: HYN04_11100.
  Acetate <=> Acetyl-CoA. ATP + Acetate + CoA <=> AMP + Diphosphate + Acetyl-CoA (R00235, EC 6.2.1.1). Catalysed by acetyl-CoA synthetase: acs (HYN04_12755).
  5,10-Methylenetetrahydrofolate <=> 5-Methyltetrahydrofolate. 5-Methyltetrahydrofolate + NAD+ <=> 5,10-Methylenetetrahydrofolate + NADH + H+ (R07168, EC 1.5.1.54). Catalysed by methylenetetrahydrofolate reductase (NADH): metF (HYN04_08310).
  (2R)-O-Phospho-3-sulfolactate <=> (2R)-3-Sulfolactate. (2R)-O-Phospho-3-sulfolactate + H2O <=> (2R)-3-Sulfolactate + Orthophosphate (R05789, EC 3.1.3.71). Catalysed by 2-phosphosulfolactate phosphatase: HYN04_11220.
  (2R)-3-Sulfolactate <=> 3-Sulfopyruvate. (2R)-3-Sulfolactate + NAD+ <=> 3-Sulfopyruvate + NADH + H+ (R07136, EC 1.1.1.37). Catalysed by malate dehydrogenase: HYN04_11910.
  3-Oxopropanoate <=> Acetyl-CoA. 3-Oxopropanoate + CoA + NAD+ <=> Acetyl-CoA + CO2 + NADH + H+ (R00705, EC 1.2.1.18, 1.2.1.27). Catalysed by malonate-semialdehyde dehydrogenase (acetylating) / methylmalonate-semialdehyde dehydrogenase: mmsA (HYN04_00660).
  3-Oxopropanoate <=> Acetyl-CoA. 3-Oxopropanoate + CoA + NADP+ <=> Acetyl-CoA + CO2 + NADPH + H+ (R00706, EC 1.2.1.18). Catalysed by malonate-semialdehyde dehydrogenase (acetylating) / methylmalonate-semialdehyde dehydrogenase: mmsA.
  Sulfate <=> Adenylyl sulfate. ATP + Sulfate <=> Diphosphate + Adenylyl sulfate (R00529, EC 2.7.7.4). Catalysed by sulfate adenylyltransferase subunit 2: HYN04_09095.
  Benzyl alcohol <=> Benzaldehyde. Benzyl alcohol + NAD+ <=> Benzaldehyde + NADH + H+ (R01763, EC 1.1.1.90). Catalysed by aryl-alcohol dehydrogenase: HYN04_02870.
  (Z)-But-2-ene-1,2,3-tricarboxylate <=> (2S,3R)-3-Hydroxybutane-1,2,3-tricarboxylate. (2S,3R)-3-Hydroxybutane-1,2,3-tricarboxylate <=> (Z)-But-2-ene-1,2,3-tricarboxylate + H2O (R04425, EC 4.2.1.99). Catalysed by aconitate hydratase A / 2-methylisocitrate dehydratase: acnA.
  Acetaldehyde <=> Acetate. Acetaldehyde + NAD+ + H2O <=> Acetate + NADH + H+ (R00710, EC 1.2.1.3). Catalysed by aldehyde dehydrogenase (NAD+): HYN04_02745.
  Glycolate <=> Glyoxylate. Glycolate + Oxygen <=> Glyoxylate + Hydrogen peroxide (R00475, EC 1.1.3.15). Catalysed by glycolate dehydrogenase FAD-linked subunit: HYN04_08630.
  Glycolate <=> Glyoxylate. Glycolate + Acceptor <=> Glyoxylate + Reduced acceptor (R00476, EC 1.1.99.14). Catalysed by glycolate dehydrogenase FAD-linked subunit: HYN04_08630.
  Pyruvate <=> Phosphoenolpyruvate. ATP + Pyruvate <=> ADP + Phosphoenolpyruvate (R00200, EC 2.7.1.40). Catalysed by pyruvate kinase: pyk (HYN04_10800).
  Pyruvate <=> Acetyl-CoA. Pyruvate + CoA + NAD+ <=> Acetyl-CoA + CO2 + NADH + H+ (R00209, EC 1.2.1.104). Catalysed by pyruvate dehydrogenase E1 component subunit alpha: pdhA (HYN04_06805); pyruvate dehydrogenase E1 component subunit beta: HYN04_06800; dihydrolipoyl dehydrogenase: lpdA (HYN04_06785), lpdA (HYN04_11875); pyruvate dehydrogenase E2 component (dihydrolipoyllysine-residue acetyltransferase): HYN04_06790.
  Succinate semialdehyde <=> Succinate. Succinate semialdehyde + NAD+ + H2O <=> Succinate + NADH + H+ (R00713, EC 1.2.1.16). Catalysed by succinate-semialdehyde dehydrogenase / glutarate-semialdehyde dehydrogenase: HYN04_12145.
  Succinate semialdehyde <=> Succinate. Succinate semialdehyde + NADP+ + H2O <=> Succinate + NADPH + H+ (R00714, EC 1.2.1.16, 1.2.1.79). Catalysed by succinate-semialdehyde dehydrogenase / glutarate-semialdehyde dehydrogenase: HYN04_12145.
  L-Glutamate <=> L-Glutamine. 2 L-Glutamate + NADP+ <=> L-Glutamine + 2-Oxoglutarate + NADPH + H+ (R00114, EC 1.4.1.13). Catalysed by glutamate synthase (NADPH) large chain: HYN04_08965; glutamate synthase (NADPH) small chain: gltD.
  2-Oxoglutarate <=> Succinyl-CoA. 2-Oxoglutarate + CoA + NAD+ <=> Succinyl-CoA + CO2 + NADH + H+ (R08549, EC 1.2.1.105). Catalysed by 2-oxoglutarate dehydrogenase E1 component: sucA (HYN04_11885); dihydrolipoyl dehydrogenase: lpdA; 2-oxoglutarate dehydrogenase E2 component (dihydrolipoamide succinyltransferase): HYN04_11880.
  L-Glutamate <=> L-Glutamyl-tRNA(Glu). tRNA(Glu) + L-Glutamate + ATP <=> L-Glutamyl-tRNA(Glu) + Diphosphate + AMP (R05578, EC 6.1.1.17). Catalysed by glutamyl-tRNA synthetase: HYN04_06915.
  (S)-4-Amino-5-oxopentanoate <=> 5-Aminolevulinate. 5-Aminolevulinate <=> (S)-4-Amino-5-oxopentanoate (R02272, EC 5.4.3.8). Catalysed by glutamate-1-semialdehyde 2,1-aminomutase: HYN04_04305.
  Hydroxymethylbilane <=> Uroporphyrinogen III. Hydroxymethylbilane <=> Uroporphyrinogen III + H2O (R03165, EC 4.2.1.75). Catalysed by uroporphyrinogen-III synthase: HYN04_12720.
  Uroporphyrinogen III <=> Precorrin 2. 2 S-Adenosyl-L-methionine + Uroporphyrinogen III <=> 2 S-Adenosyl-L-homocysteine + Precorrin 2 (R03194, EC 2.1.1.107). Catalysed by uroporphyrin-III C-methyltransferase: cobA (HYN04_05650).
  D-Ribose 5-phosphate <=> 5-Phospho-alpha-D-ribose 1-diphosphate. ATP + D-Ribose 5-phosphate <=> AMP + 5-Phospho-alpha-D-ribose 1-diphosphate (R01049, EC 2.7.6.1). Catalysed by ribose-phosphate pyrophosphokinase: HYN04_03390.
  D-Lysine <=> 6-Amino-2-oxohexanoate. D-Lysine + 2-Oxo acid <=> 6-Amino-2-oxohexanoate + D-Amino acid (R02851, EC 2.6.1.21). Catalysed by D-alanine transaminase: HYN04_06725.
  L-Serine <=> O-Acetyl-L-serine. L-Serine + Acetyl-CoA <=> O-Acetyl-L-serine + CoA (R00586, EC 2.3.1.30). Catalysed by serine O-acetyltransferase: cysE (HYN04_09075).
  Hydrogen sulfide + O-Acetyl-L-serine <=> Acetate + L-Cysteine. O-Acetyl-L-serine + Hydrogen sulfide <=> L-Cysteine + Acetate (R00897, EC 2.5.1.47). Catalysed by cysteine synthase: cysK (HYN04_00190), HYN04_06455.
  L-Serine <=> 5,10-Methylenetetrahydromethanopterin. L-Serine + 5,6,7,8-Tetrahydromethanopterin <=> 5,10-Methylenetetrahydromethanopterin + Glycine + H2O (R09099, EC 2.1.2.1). Catalysed by glycine hydroxymethyltransferase: glyA.
  4-Maleylacetoacetate <=> 4-Fumarylacetoacetate (R03181, EC 5.2.1.2). Catalysed by maleylacetoacetate isomerase: maiA (HYN04_01030).
  S-(Hydroxymethyl)glutathione <=> S-Formylglutathione. S-(Hydroxymethyl)glutathione + NAD+ <=> S-Formylglutathione + NADH + H+ (R06983, EC 1.1.1.284). Catalysed by S-(hydroxymethyl)glutathione dehydrogenase / alcohol dehydrogenase: HYN04_01825.
  3-Oxopimeloyl-CoA <=> Glutaryl-CoA. 3-Oxopimeloyl-CoA + CoA <=> Glutaryl-CoA + Acetyl-CoA (R05586, EC 2.3.1.16). Catalysed by acetyl-CoA acyltransferase: HYN04_11100.
  Xanthine <=> Urate. Xanthine + NAD+ + H2O <=> Urate + NADH + H+ (R02103, EC 1.17.1.4). Catalysed by xanthine dehydrogenase YagR molybdenum-binding subunit: HYN04_02920.
  Ammonia <=> L-Glutamine. ATP + L-Glutamate + Ammonia <=> ADP + Orthophosphate + L-Glutamine (R00253, EC 6.3.1.2). Catalysed by glutamine synthetase: glnA (HYN04_07265), HYN04_10015, HYN04_10050.
  Acrylic acid <=> Acrylamide. Acrylic acid + Ammonia <=> Acrylamide + H2O (R05551, EC 3.5.1.4). Catalysed by amidase: HYN04_04300.
  3'-Phosphoadenylyl sulfate <=> Adenylyl sulfate. 3'-Phosphoadenylyl sulfate + H2O <=> Adenylyl sulfate + Orthophosphate (R00508, EC 3.1.3.7). Catalysed by 3'(2'), 5'-bisphosphate nucleotidase: cysQ (HYN04_00865).
  O-Succinyl-L-homoserine + Hydrogen sulfide <=> L-Homocysteine + Succinate (R01288, EC 2.5.1.-). Catalysed by O-succinylhomoserine sulfhydrylase: metZ (HYN04_01960).
  D-Glucose 1-phosphate <=> UDP-glucose. UTP + D-Glucose 1-phosphate <=> Diphosphate + UDP-glucose (R00289, EC 2.7.7.9). Catalysed by UTP--glucose-1-phosphate uridylyltransferase: HYN04_02255.
  O-Phospho-L-serine <=> L-Serine. O-Phospho-L-serine + H2O <=> L-Serine + Orthophosphate (R00582, EC 3.1.3.3). Catalysed by phosphoserine phosphatase: serB (HYN04_09360).
  Ethanol <=> Acetaldehyde. Ethanol + NAD+ <=> Acetaldehyde + NADH + H+ (R00754, EC 1.1.1.1). Catalysed by S-(hydroxymethyl)glutathione dehydrogenase / alcohol dehydrogenase: HYN04_01825.
  D-Glucono-1,5-lactone <=> D-Gluconic acid. D-Glucono-1,5-lactone + H2O <=> D-Gluconic acid (R01519, EC 3.1.1.17). Catalysed by gluconolactonase: HYN04_02740.
  beta-D-Glucose <=> beta-D-Glucose 6-phosphate. ATP + beta-D-Glucose <=> ADP + beta-D-Glucose 6-phosphate (R01600, EC 2.7.1.2). Catalysed by glucokinase: glk (HYN04_10805).
  alpha-D-Glucose <=> alpha-D-Glucose 6-phosphate. ATP + alpha-D-Glucose <=> ADP + alpha-D-Glucose 6-phosphate (R01786, EC 2.7.1.2). Catalysed by glucokinase: glk.
  Delta4-Dafachronic acid <=> (25S)-3-Oxocholest-4-en-26-oyl-CoA. ATP + Delta4-Dafachronic acid + CoA <=> AMP + Diphosphate + (25S)-3-Oxocholest-4-en-26-oyl-CoA (R10770, EC 6.2.1.42). Catalysed by 3-oxocholest-4-en-26-oate---CoA ligase: HYN04_07985.
  (25R)-3-Oxocholest-4-en-26-oate <=> (25R)-3-Oxocholest-4-en-26-oyl-CoA. (25R)-3-Oxocholest-4-en-26-oate + ATP + CoA <=> (25R)-3-Oxocholest-4-en-26-oyl-CoA + AMP + Diphosphate (R13461, EC 6.2.1.42). Catalysed by 3-oxocholest-4-en-26-oate---CoA ligase: HYN04_07985.
  Pyridoxamine <=> Pyridoxal. Pyridoxamine + H2O + Oxygen <=> Pyridoxal + Ammonia + Hydrogen peroxide (R01710, EC 1.4.3.5). Catalysed by pyridoxamine 5'-phosphate oxidase: pdxH (HYN04_10260).
  Pyridoxine <=> Pyridoxal. Pyridoxine + Oxygen <=> Pyridoxal + Hydrogen peroxide (R01711, EC 1.4.3.5). Catalysed by pyridoxamine 5'-phosphate oxidase: pdxH.
  L-Homoserine <=> O-Phospho-L-homoserine. ATP + L-Homoserine <=> ADP + O-Phospho-L-homoserine (R01771, EC 2.7.1.39). Catalysed by homoserine kinase type II: thrB (HYN04_02445).
  O-Phospho-L-homoserine <=> L-Threonine. O-Phospho-L-homoserine + H2O <=> L-Threonine + Orthophosphate (R01466, EC 4.2.3.1). Catalysed by threonine synthase: HYN04_10355.
  L-Homoserine <=> O-Succinyl-L-homoserine. Succinyl-CoA + L-Homoserine <=> CoA + O-Succinyl-L-homoserine (R01777, EC 2.3.1.46). Catalysed by homoserine O-acetyltransferase/O-succinyltransferase: HYN04_00235.
  epsilon-Caprolactone <=> 6-Hydroxyhexanoic acid. epsilon-Caprolactone + H2O <=> 6-Hydroxyhexanoic acid (R03751, EC 3.1.1.17). Catalysed by gluconolactonase: HYN04_02740.
  N-Succinyl-LL-2,6-diaminoheptanedioate <=> LL-2,6-Diaminoheptanedioate. N-Succinyl-LL-2,6-diaminoheptanedioate + H2O <=> Succinate + LL-2,6-Diaminoheptanedioate (R02734, EC 3.5.1.18). Catalysed by succinyl-diaminopimelate desuccinylase: HYN04_11525.
  meso-2,6-Diaminoheptanedioate <=> L-Lysine. meso-2,6-Diaminoheptanedioate <=> L-Lysine + CO2 (R00451, EC 4.1.1.20). Catalysed by diaminopimelate decarboxylase: lysA (HYN04_02165).
  2-Carboxy-2,5-dihydro-5-oxofuran-2-acetate <=> 2-Oxo-2,3-dihydrofuran-5-acetate. 2-Carboxy-2,5-dihydro-5-oxofuran-2-acetate <=> 2-Oxo-2,3-dihydrofuran-5-acetate + CO2 (R03470, EC 4.1.1.44). Catalysed by 4-carboxymuconolactone decarboxylase: HYN04_06005.
  7-Methyl-3-oxo-6-octenoyl-CoA <=> 5-Methylhex-4-enoyl-CoA + Acetyl-CoA. 7-Methyl-3-oxo-6-octenoyl-CoA + CoA <=> 5-Methylhex-4-enoyl-CoA + Acetyl-CoA (R08091, EC 2.3.1.16). Catalysed by acetyl-CoA acyltransferase: HYN04_11100.
  5-Methyl-3-oxo-4-hexenoyl-CoA <=> 3-Methylcrotonyl-CoA. 5-Methyl-3-oxo-4-hexenoyl-CoA + CoA <=> 3-Methylcrotonyl-CoA + Acetyl-CoA (R08095, EC 2.3.1.16). Catalysed by acetyl-CoA acyltransferase: HYN04_11100.
  Protoanemonin <=> cis-Acetylacrylate. Protoanemonin + H2O <=> cis-Acetylacrylate (R05510, EC 3.1.1.45). Catalysed by carboxymethylenebutenolidase: HYN04_01180, HYN04_08615.
  2,3,4,5-Tetrahydrodipicolinate <=> N-Succinyl-2-L-amino-6-oxoheptanedioate. Succinyl-CoA + 2,3,4,5-Tetrahydrodipicolinate + H2O <=> CoA + N-Succinyl-2-L-amino-6-oxoheptanedioate (R04365, EC 2.3.1.117). Catalysed by 2,3,4,5-tetrahydropyridine-2,6-dicarboxylate N-succinyltransferase: dapD (HYN04_11530).
  N-Succinyl-LL-2,6-diaminoheptanedioate <=> N-Succinyl-2-L-amino-6-oxoheptanedioate. N-Succinyl-LL-2,6-diaminoheptanedioate + 2-Oxoglutarate <=> N-Succinyl-2-L-amino-6-oxoheptanedioate + L-Glutamate (R04475, EC 2.6.1.17). Catalysed by acetylornithine/N-succinyldiaminopimelate aminotransferase: HYN04_02390; N-succinyldiaminopimelate aminotransferase: HYN04_01340.
  cis-4-Carboxymethylenebut-2-en-4-olide <=> 2-Maleylacetate. cis-4-Carboxymethylenebut-2-en-4-olide + H2O <=> 2-Maleylacetate (R03893, EC 3.1.1.45). Catalysed by carboxymethylenebutenolidase: HYN04_01180, HYN04_08615.
  Chloroacetaldehyde <=> Chloroacetic acid. Chloroacetaldehyde + NAD+ + H2O <=> Chloroacetic acid + NADH + H+ (R05286, EC 1.2.1.3). Catalysed by aldehyde dehydrogenase (NAD+): HYN04_02745.
  trans-3-Chloro-2-propene-1-ol <=> trans-3-Chloroallyl aldehyde. trans-3-Chloro-2-propene-1-ol + NAD+ <=> trans-3-Chloroallyl aldehyde + NADH + H+ (R05233, EC 1.1.1.1). Catalysed by S-(hydroxymethyl)glutathione dehydrogenase / alcohol dehydrogenase: HYN04_01825.
  trans-3-Chloroallyl aldehyde <=> trans-3-Chloroacrylic acid. trans-3-Chloroallyl aldehyde + H2O <=> trans-3-Chloroacrylic acid + 2 H+ (R05237, EC 1.2.1.3). Catalysed by aldehyde dehydrogenase (NAD+): HYN04_02745.
  cis-3-Chloro-2-propene-1-ol <=> cis-3-Chloroallyl aldehyde. cis-3-Chloro-2-propene-1-ol + NAD+ <=> cis-3-Chloroallyl aldehyde + NADH + H+ (R05234, EC 1.1.1.1). Catalysed by S-(hydroxymethyl)glutathione dehydrogenase / alcohol dehydrogenase: HYN04_01825.
  cis-3-Chloroallyl aldehyde <=> cis-3-Chloroacrylic acid. cis-3-Chloroallyl aldehyde + H2O <=> cis-3-Chloroacrylic acid + 2 H+ (R05238, EC 1.2.1.3). Catalysed by aldehyde dehydrogenase (NAD+): HYN04_02745.
  Benzoylacetyl-CoA <=> Benzoyl-CoA. Benzoylacetyl-CoA + CoA <=> Benzoyl-CoA + Acetyl-CoA (R05506, EC 2.3.1.16). Catalysed by acetyl-CoA acyltransferase: HYN04_11100.
  Phenylpropanoate <=> cis-3-(Carboxy-ethyl)-3,5-cyclo-hexadiene-1,2-diol. Phenylpropanoate + Oxygen + NADH + H+ <=> cis-3-(Carboxy-ethyl)-3,5-cyclo-hexadiene-1,2-diol + NAD+ (R06782, EC 1.14.12.19). Catalysed by 3-phenylpropionate/trans-cinnamate dioxygenase ferredoxin reductase component: HYN04_00690.
  cis-2-Chloro-4-carboxymethylenebut-2-en-1,4-olide <=> 2-Chloromaleylacetate. cis-2-Chloro-4-carboxymethylenebut-2-en-1,4-olide + H2O <=> 2-Chloromaleylacetate (R05511, EC 3.1.1.45). Catalysed by carboxymethylenebutenolidase: HYN04_01180, HYN04_08615.
  trans-4-Carboxymethylenebut-2-en-4-olide <=> 2-Maleylacetate. trans-4-Carboxymethylenebut-2-en-4-olide + H2O <=> 2-Maleylacetate (R06838, EC 3.1.1.45). Catalysed by carboxymethylenebutenolidase: HYN04_01180, HYN04_08615.
  N-Cyclohexylformamide <=> Cyclohexyl isocyanide. N-Cyclohexylformamide <=> Cyclohexyl isocyanide + H2O (R05771, EC 4.2.1.103). Catalysed by cyclohexyl-isocyanide hydratase: HYN04_01205, HYN04_09280.
  Limonene-1,2-epoxide <=> Limonene-1,2-diol. Limonene-1,2-epoxide + H2O <=> Limonene-1,2-diol (R05784, EC 3.3.2.8). Catalysed by limonene-1,2-epoxide hydrolase: HYN04_03115, HYN04_09985.
  2,5-Dichloro-carboxymethylenebut-2-en-4-olide <=> 2,5-Dichloro-4-oxohex-2-enedioate. 2,5-Dichloro-carboxymethylenebut-2-en-4-olide + H2O <=> 2,5-Dichloro-4-oxohex-2-enedioate (R06835, EC 3.1.1.45). Catalysed by carboxymethylenebutenolidase: HYN04_01180, HYN04_08615.
  1-Hydroxymethylnaphthalene <=> 1-Naphthaldehyde. 1-Hydroxymethylnaphthalene + NAD+ <=> 1-Naphthaldehyde + NADH + H+ (R06917, EC 1.1.1.1). Catalysed by S-(hydroxymethyl)glutathione dehydrogenase / alcohol dehydrogenase: HYN04_01825.
  (2-Naphthyl)methanol <=> 2-Naphthaldehyde. (2-Naphthyl)methanol + NAD+ <=> 2-Naphthaldehyde + NADH + H+ (R06927, EC 1.1.1.1). Catalysed by S-(hydroxymethyl)glutathione dehydrogenase / alcohol dehydrogenase: HYN04_01825.
  2-Phenylacetamide <=> Phenylacetic acid. 2-Phenylacetamide + H2O <=> Phenylacetic acid + Ammonia (R02540, EC 3.5.1.4). Catalysed by amidase: HYN04_04300.
  Benzamide <=> Benzoate. Benzamide + H2O <=> Benzoate + Ammonia (R05590, EC 3.5.1.4). Catalysed by amidase: HYN04_04300.
  5-Fluoromuconolactone <=> 2-Maleylacetate. 5-Fluoromuconolactone + H2O <=> 2-Maleylacetate + Hydrofluoric acid (R08120, EC 3.1.1.45). Catalysed by carboxymethylenebutenolidase: HYN04_01180, HYN04_08615.
  4-Fluoromuconolactone <=> 2-Maleylacetate. 4-Fluoromuconolactone + H2O <=> 2-Maleylacetate + Hydrofluoric acid (R08121, EC 3.1.1.45). Catalysed by carboxymethylenebutenolidase: HYN04_01180, HYN04_08615.
  2,3,5-Trichlorodienelactone <=> 2,3,5-Trichloromaleylacetate. 2,3,5-Trichlorodienelactone + H2O <=> 2,3,5-Trichloromaleylacetate (R09136, EC 3.1.1.45). Catalysed by carboxymethylenebutenolidase: HYN04_01180, HYN04_08615.
  3-Chloro-2-methyldienelactone <=> 3-Chloro-2-methylmaleylacetate. 3-Chloro-2-methyldienelactone + H2O <=> 3-Chloro-2-methylmaleylacetate (R09220, EC 3.1.1.45). Catalysed by carboxymethylenebutenolidase: HYN04_01180, HYN04_08615.
  2-Chloro-5-methyl-cis-dienelactone <=> 2-Chloro-5-methylmaleylacetate. 2-Chloro-5-methyl-cis-dienelactone + H2O <=> 2-Chloro-5-methylmaleylacetate (R09222, EC 3.1.1.45). Catalysed by carboxymethylenebutenolidase: HYN04_01180, HYN04_08615.
  (4S)-Limonene-1,2-epoxide <=> (1R,2R,4S)-Limonene-1,2-diol. (4S)-Limonene-1,2-epoxide + H2O <=> (1R,2R,4S)-Limonene-1,2-diol (R09387, EC 3.3.2.8). Catalysed by limonene-1,2-epoxide hydrolase: HYN04_03115, HYN04_09985.
  3,24-Dioxocholest-4-en-26-oyl-CoA <=> 3-Oxochol-4-en-24-oyl-CoA. 3,24-Dioxocholest-4-en-26-oyl-CoA + CoA <=> 3-Oxochol-4-en-24-oyl-CoA + Propanoyl-CoA (R13467, EC 2.3.1.16). Catalysed by acetyl-CoA acyltransferase: HYN04_11100.
  3,22-Dioxochol-4-en-24-oyl-CoA <=> 3-Oxopregnene-20-carboxyl-CoA. 3,22-Dioxochol-4-en-24-oyl-CoA + CoA <=> 3-Oxopregnene-20-carboxyl-CoA + Acetyl-CoA (R13471, EC 2.3.1.16). Catalysed by acetyl-CoA acyltransferase: HYN04_11100.
  3-[(3aS,4S,5R,7aS)-5-Hydroxy-7a-methyl-1-oxooctahydro-1H-inden-4-yl]-3-oxopropanoyl-CoA <=> (3aS,4S,5R,7aS)-5-Hydroxy-7a-methyl-1-oxooctahydro-1H-indene-4-carboxyl-CoA + Acetyl-CoA. 3-[(3aS,4S,5R,7aS)-5-Hydroxy-7a-methyl-1-oxooctahydro-1H-inden-4-yl]-3-oxopropanoyl-CoA + CoA <=> (3aS,4S,5R,7aS)-5-Hydroxy-7a-methyl-1-oxooctahydro-1H-indene-4-carboxyl-CoA + Acetyl-CoA (R13479, EC 2.3.1.16). Catalysed by acetyl-CoA acyltransferase: HYN04_11100.
  9-Carboxy-6-methyl-3,7-dioxononanoyl-CoA <=> 7-Carboxy-4-methyl-5-oxoheptanoyl-CoA. 9-Carboxy-6-methyl-3,7-dioxononanoyl-CoA + CoA <=> 7-Carboxy-4-methyl-5-oxoheptanoyl-CoA + Acetyl-CoA (R13483, EC 2.3.1.16). Catalysed by acetyl-CoA acyltransferase: HYN04_11100.

Modules complete in this genome
  Pentose phosphate pathway, non-oxidative phase, fructose-6P => ribose-5P (M00007)
